One subsystem of EMBL GEMs Neisseria bacilliformis ATCC BAA 1200, a genome-scale metabolic model of Neisseria bacilliformis ATCC BAA 1200: 4 reactions and 4 genes.
The model file names no subsystems; reactions are grouped by the subsystem or pathway that their identifiers have in BiGG, VMH, KEGG or MetaCyc, so a group may be only a fragment of its pathway.

reaction | equation | compartment | EC | gene rule | PMID
Glutamine synthetase | ATP + L-Glutamate + Ammonium → ADP + L-Glutamine + H+ + Phosphate | cytosol | 6.3.1.2 | glnA | -
Glutamate dehydrogenase  NAD | L-Glutamate + H2O + NAD+ → 2-Oxoglutarate + H+ + NADH + Ammonium | cytosol | 1.4.1.4 | H3L91_RS02675 or gdhA | -
Glutamate dehydrogenase (NADP) | L-Glutamate + H2O + NADP+ ⇌ 2-Oxoglutarate + H+ + NADPH + Ammonium | cytosol | 1.4.1.4 | gdhA | -
Glutaminase | L-Glutamine + H2O → L-Glutamate + Ammonium | periplasm | 6.3.5.5 | H3L91_RS07910 | -

Subsystem: Glutamate metabolism